A KEGG organism pathway
Organism: Bacillus sp. Man122 (Prokaryotes > Bacteria > Bacilli > Bacillus)
Projected from a reference pathway through KEGG orthologs, so not all of it need apply to this organism.
Only part of this genome's gene assignments is listed here.

[Reactions]
  1D-myo-Inositol 3-phosphate => myo-Inositol. 1D-myo-Inositol 3-phosphate + H2O <=> myo-Inositol + Orthophosphate (R01187, EC 3.1.3.25). Catalysed by myo-inositol-1(or 4)-monophosphatase: suhB (MAK48_07975).
  Inositol 1-phosphate => myo-Inositol. Inositol 1-phosphate + H2O <=> myo-Inositol + Orthophosphate (R01185, EC 3.1.3.25). Catalysed by myo-inositol-1(or 4)-monophosphatase: suhB.
  myo-Inositol <=> 2,4,6/3,5-Pentahydroxycyclohexanone. myo-Inositol + NAD+ <=> 2,4,6/3,5-Pentahydroxycyclohexanone + NADH + H+ (R01183, EC 1.1.1.18). Catalysed by myo-inositol 2-dehydrogenase / D-chiro-inositol 1-dehydrogenase: iolG (MAK48_14215), iolG (MAK48_20485).
  2-Deoxy-5-keto-D-gluconic acid => 2-Deoxy-5-keto-D-gluconic acid 6-phosphate. 2-Deoxy-5-keto-D-gluconic acid + ATP <=> 2-Deoxy-5-keto-D-gluconic acid 6-phosphate + ADP (R05661, EC 2.7.1.92). Catalysed by 5-dehydro-2-deoxygluconokinase: iolC (MAK48_20505).
  3-Oxopropanoate => Acetyl-CoA. 3-Oxopropanoate + CoA + NAD+ <=> Acetyl-CoA + CO2 + NADH + H+ (R00705, EC 1.2.1.18, 1.2.1.27). Catalysed by malonate-semialdehyde dehydrogenase (acetylating) / methylmalonate-semialdehyde dehydrogenase: iolA (MAK48_20515).
  3-Oxopropanoate => Acetyl-CoA. 3-Oxopropanoate + CoA + NADP+ <=> Acetyl-CoA + CO2 + NADPH + H+ (R00706, EC 1.2.1.18). Catalysed by malonate-semialdehyde dehydrogenase (acetylating) / methylmalonate-semialdehyde dehydrogenase: iolA.
  Glycerone phosphate => D-Glyceraldehyde 3-phosphate. D-Glyceraldehyde 3-phosphate <=> Glycerone phosphate (R01015, EC 5.3.1.1). Catalysed by triosephosphate isomerase (TIM): tpiA (MAK48_17510).
  myo-Inositol 4-phosphate => myo-Inositol. myo-Inositol 4-phosphate + H2O <=> myo-Inositol + Orthophosphate (R01186, EC 3.1.3.25). Catalysed by myo-inositol-1(or 4)-monophosphatase: suhB.
  1D-chiro-Inositol <=> 1-Keto-D-chiro-inositol. 1D-chiro-Inositol + NAD+ <=> 1-Keto-D-chiro-inositol + NADH + H+ (R09951, EC 1.1.1.369). Catalysed by myo-inositol 2-dehydrogenase / D-chiro-inositol 1-dehydrogenase: iolG.

The pathway described above: Inositol phosphate metabolism - Bacillus sp. Man122
KEGG pathway bacm00562
Class: Metabolism > Carbohydrate metabolism
